One subsystem of CL_bin_14_pep (JianfengLiu1/Biohydrogen_GEMs_iMeta), a genome-scale metabolic model of an organism or community that the file does not name: 5 reactions and 7 genes.
The model file names no subsystems; reactions are grouped by the subsystem or pathway that their identifiers have in BiGG, VMH, KEGG or MetaCyc, so a group may be only a fragment of its pathway.

reaction | equation | compartment | EC | gene rule | PMID
2 Methylprop 2 enoyl CoA  2 Methylbut 2 enoyl CoA | Trans-2-Methylbut-2-enoyl-CoA + H2O -> (S)-3-Hydroxy-2-methylbutyryl-CoA | cytosol | 4.2.1.17 | - | -
3 hydroxyacyl CoA dehydrogenase  2 Methylacetoacetyl CoA | (S)-3-Hydroxy-2-methylbutyryl-CoA + NAD+ <-> 2-Methyl-3-acetoacetyl-CoA + H+ + NADH | cytosol | 1.1.1.178, 1.1.1.35 | CL_bin_14_GM001276 | -
2-Methylacetyl-CoA thiolase | 2-Methyl-3-acetoacetyl-CoA + CoA -> Acetyl-CoA + Propanoyl-CoA | cytosol | 2.3.1.16, 2.3.1.9 | CL_bin_14_GM000629 | -
2-oxoisovalerate dehydrogenase (acylating; 4-methyl-2-oxopentaoate) | 4-Methyl-2-oxopentanoate + CoA + NAD+ <-> CO2 + Isovaleryl-CoA + NADH | cytosol | 1.2.1.25 | CL_bin_14_GM001141 or (CL_bin_14_GM001141 and CL_bin_14_GM002132 and CL_bin_14_GM002133) or (CL_bin_14_GM002133 and CL_bin_14_GM002134 and CL_bin_14_GM002135) | -
2-oxoisovalerate dehydrogenase (acylating; 3-methyl-2-oxopentanoate) | (S)-3-Methyl-2-oxopentanoate + CoA + NAD+ -> 2-Methylbutanoyl-CoA + CO2 + NADH | cytosol | 1.2.1.25 | CL_bin_14_GM001141 or (CL_bin_14_GM001141 and CL_bin_14_GM002132 and CL_bin_14_GM002133) or (CL_bin_14_GM002133 and CL_bin_14_GM002134 and CL_bin_14_GM002135) | -

Subsystem: Valine, leucine and isoleucine degradation